A KEGG organism pathway
Organism: Croceimicrobium hydrocarbonivorans (Prokaryotes > Bacteria > Bacteroidota > Croceimicrobium)
Genes are placed on KEGG's reference pathway by orthology. The organism may not use every step.

## Reaction sequence 1
1. ADP => dADP. dADP + Thioredoxin disulfide + H2O <=> Thioredoxin + ADP (R02017, EC 1.17.4.1). Catalysed by ribonucleoside-diphosphate reductase alpha chain: H4K34_05225, H4K34_10370; ribonucleoside-diphosphate reductase beta chain: H4K34_10365.
2. dADP <=> dATP. ATP + dADP <=> ADP + dATP (R01137, EC 2.7.4.6). Catalysed by nucleoside-diphosphate kinase: H4K34_14210.
3. New starting compound: GDP => dGDP. dGDP + Thioredoxin disulfide + H2O <=> GDP + Thioredoxin (R02019, EC 1.17.4.1). Catalysed by ribonucleoside-diphosphate reductase alpha chain: H4K34_05225, H4K34_10370; ribonucleoside-diphosphate reductase beta chain: H4K34_10365.
4. dGDP <=> dGTP. ATP + dGDP <=> ADP + dGTP (R01857, EC 2.7.4.6). Catalysed by nucleoside-diphosphate kinase: H4K34_14210.
5. New starting compound: CDP => dCDP. dCDP + Thioredoxin disulfide + H2O <=> Thioredoxin + CDP (R02024, EC 1.17.4.1). Catalysed by ribonucleoside-diphosphate reductase alpha chain: H4K34_05225, H4K34_10370; ribonucleoside-diphosphate reductase beta chain: H4K34_10365.
6. dCDP <=> dCTP. ATP + dCDP <=> ADP + dCTP (R02326, EC 2.7.4.6). Catalysed by nucleoside-diphosphate kinase: H4K34_14210.
7. New starting compound: UDP <=> dUDP. dUDP + Thioredoxin disulfide + H2O <=> Thioredoxin + UDP (R02018, EC 1.17.4.1). Catalysed by ribonucleoside-diphosphate reductase alpha chain: H4K34_05225, H4K34_10370; ribonucleoside-diphosphate reductase beta chain: H4K34_10365.
8. dUDP <=> dUTP. ATP + dUDP <=> ADP + dUTP (R02331, EC 2.7.4.6). Catalysed by nucleoside-diphosphate kinase: H4K34_14210.

## Reaction sequence 2
1. IMP => Xanthosine 5'-phosphate. IMP + NAD+ + H2O <=> Xanthosine 5'-phosphate + NADH + H+ (R01130, EC 1.1.1.205). Catalysed by IMP dehydrogenase: guaB (H4K34_16830).
2. Xanthosine 5'-phosphate => GMP. ATP + Xanthosine 5'-phosphate + Ammonia <=> AMP + Diphosphate + GMP (R01230, EC 6.3.5.2). Catalysed by GMP synthase (glutamine-hydrolysing): guaA (H4K34_15195). Alternatively: ATP + Xanthosine 5'-phosphate + L-Glutamine + H2O <=> AMP + Diphosphate + GMP + L-Glutamate (R01231, EC 6.3.5.2). Catalysed by GMP synthase (glutamine-hydrolysing): guaA.
3. GMP <=> GDP. ATP + GMP <=> ADP + GDP (R00332, EC 2.7.4.8). Catalysed by guanylate kinase: gmk (H4K34_07535).
4. GDP <=> GTP. ATP + GDP <=> ADP + GTP (R00330, EC 2.7.4.6). Catalysed by nucleoside-diphosphate kinase: H4K34_14210.

## Reaction sequence 3
1. UMP <=> UDP. ATP + UMP <=> ADP + UDP (R00158, EC 2.7.4.22). Catalysed by uridylate kinase: H4K34_09895.
2. UDP <=> UTP. ATP + UDP <=> ADP + UTP (R00156, EC 2.7.4.6). Catalysed by nucleoside-diphosphate kinase: H4K34_14210.
3. UTP => CTP. ATP + UTP + Ammonia <=> ADP + Orthophosphate + CTP (R00571, EC 6.3.4.2). Catalysed by CTP synthase: H4K34_16855. Alternatively: ATP + UTP + L-Glutamine + H2O <=> ADP + Orthophosphate + CTP + L-Glutamate (R00573, EC 6.3.4.2). Catalysed by CTP synthase: H4K34_16855.
4. CTP <=> CDP. ATP + CDP <=> ADP + CTP (R00570, EC 2.7.4.6). Catalysed by nucleoside-diphosphate kinase: H4K34_14210.

## Reaction sequence 4
1. IMP => N6-(1,2-Dicarboxyethyl)-AMP. GTP + IMP + L-Aspartate <=> GDP + Orthophosphate + N6-(1,2-Dicarboxyethyl)-AMP (R01135, EC 6.3.4.4). Catalysed by adenylosuccinate synthase: H4K34_15380.
2. N6-(1,2-Dicarboxyethyl)-AMP => AMP. N6-(1,2-Dicarboxyethyl)-AMP <=> Fumarate + AMP (R01083, EC 4.3.2.2). Catalysed by adenylosuccinate lyase: purB (H4K34_14030).
3. AMP <=> ADP. ATP + AMP <=> 2 ADP (R00127, EC 2.7.4.3). Catalysed by adenylate kinase: H4K34_01040.
4. ADP <=> ATP. ATP + NDP <=> ADP + Nucleoside triphosphate (R00331, EC 2.7.4.6). Catalysed by nucleoside-diphosphate kinase: H4K34_14210.

## Reaction sequence 5 (genes listed for only part of it)
1. UDP <=> dUDP. Reaction R02018 (H4K34_05225, H4K34_10370, H4K34_10365), as in step 7 of reaction sequence 1.
2. dUDP <=> dUTP. Reaction R02331 (H4K34_14210), as in step 8 of reaction sequence 1.
3. dUTP => dUMP. dUTP + H2O <=> dUMP + Diphosphate (R02100, EC 3.6.1.23). Catalysed by dUTP diphosphatase: dut (H4K34_08710).
4. dUMP => dTMP. dUMP + 5,10-Methylenetetrahydrofolate <=> Dihydrofolate + dTMP (R02101, EC 2.1.1.45). Catalysed by thymidylate synthase: thyA (H4K34_11820).
5. dTMP => dTDP. Reaction R02094. No gene is listed for this step.
6. dTDP <=> dTTP. ATP + dTDP <=> ADP + dTTP (R02093, EC 2.7.4.6). Catalysed by nucleoside-diphosphate kinase: H4K34_14210.

## Further reactions
- IMP => Inosine. IMP + H2O <=> Inosine + Orthophosphate (R01126, EC 3.1.3.5). Catalysed by 5'/3'-nucleotidase: surE (H4K34_02965).
- AMP => Adenosine. AMP + H2O <=> Adenosine + Orthophosphate (R00183, EC 3.1.3.5). Catalysed by 5'/3'-nucleotidase: surE.
- GMP => Guanosine. GMP + H2O <=> Guanosine + Orthophosphate (R01227, EC 3.1.3.5). Catalysed by 5'/3'-nucleotidase: surE.
- AMP => Adenine. AMP + H2O <=> Adenine + D-Ribose 5-phosphate (R00182, EC 3.2.2.4). Catalysed by AMP nucleosidase: H4K34_06685.
- dGTP => Deoxyguanosine. dGTP + H2O <=> Deoxyguanosine + Triphosphate (R01856, EC 3.1.5.1). Catalysed by dGTPase: dgt (H4K34_09385).
- dGMP => Deoxyguanosine. dGMP + H2O <=> Deoxyguanosine + Orthophosphate (R01968, EC 3.1.3.5). Catalysed by 5'/3'-nucleotidase: surE.
- dGMP <=> dGDP. ATP + dGMP <=> ADP + dGDP (R02090, EC 2.7.4.8). Catalysed by guanylate kinase: gmk.
- Uracil => UMP. UMP + Diphosphate <=> Uracil + 5-Phospho-alpha-D-ribose 1-diphosphate (R00966, EC 2.4.2.9). Catalysed by pyrimidine operon attenuation protein / uracil phosphoribosyltransferase: H4K34_00075, pyrR (H4K34_15680).
- UMP => Uridine. UMP + H2O <=> Uridine + Orthophosphate (R00963, EC 3.1.3.5). Catalysed by 5'/3'-nucleotidase: surE.
- Uridine <=> Uracil. Uridine + Orthophosphate <=> Uracil + alpha-D-Ribose 1-phosphate (R01876, EC 2.4.2.3). Catalysed by uridine phosphorylase: H4K34_14095.
- CMP => Cytidine. CMP + H2O <=> Cytidine + Orthophosphate (R00511, EC 3.1.3.5). Catalysed by 5'/3'-nucleotidase: surE.
- CMP <=> CDP. ATP + CMP <=> ADP + CDP (R00512, EC 2.7.4.25). Catalysed by CMP/dCMP kinase: H4K34_03620.
- Cytidine => Uridine. Cytidine + H2O <=> Uridine + Ammonia (R01878, EC 3.5.4.5). Catalysed by cytidine deaminase: H4K34_04375.
- dCMP => dUMP. dCMP + H2O <=> dUMP + Ammonia (R01663, EC 3.5.4.12). Catalysed by dCMP deaminase: H4K34_10165.
- dUMP => Deoxyuridine. dUMP + H2O <=> Deoxyuridine + Orthophosphate (R02102, EC 3.1.3.5). Catalysed by 5'/3'-nucleotidase: surE.
- Deoxyuridine => dUMP. ATP + Deoxyuridine <=> ADP + dUMP (R02099, EC 2.7.1.21). Catalysed by thymidine kinase: H4K34_10550.
- dCMP => Deoxycytidine. dCMP + H2O <=> Deoxycytidine + Orthophosphate (R01664, EC 3.1.3.5). Catalysed by 5'/3'-nucleotidase: surE.
- Deoxycytidine => dCMP. ATP + Deoxycytidine <=> ADP + dCMP (R01666, EC 2.7.1.74). Catalysed by deoxyadenosine/deoxycytidine kinase: H4K34_11865.
- dCMP <=> dCDP. ATP + dCMP <=> ADP + dCDP (R01665, EC 2.7.4.25). Catalysed by CMP/dCMP kinase: H4K34_03620.
- Deoxycytidine => Deoxyuridine. Deoxycytidine + H2O <=> Deoxyuridine + Ammonia (R02485, EC 3.5.4.5). Catalysed by cytidine deaminase: H4K34_04375.
- dTMP => Thymidine. dTMP + H2O <=> Thymidine + Orthophosphate (R01569, EC 3.1.3.5). Catalysed by 5'/3'-nucleotidase: surE.
- Thymidine => dTMP. ATP + Thymidine <=> ADP + dTMP (R01567, EC 2.7.1.21). Catalysed by thymidine kinase: H4K34_10550.
- dTTP => dTMP. dTTP + H2O <=> dTMP + Diphosphate (R11323, EC 3.6.1.-). Catalysed by nucleoside triphosphate pyrophosphatase: maf (H4K34_15785).
- Xanthosine 5'-phosphate => Xanthosine. Xanthosine 5'-phosphate + H2O <=> Xanthosine + Orthophosphate (R02719, EC 3.1.3.5). Catalysed by 5'/3'-nucleotidase: surE.
- UTP => UMP. UTP + H2O <=> UMP + Diphosphate (R00662, EC 3.6.1.-). Catalysed by nucleoside triphosphate pyrophosphatase: maf.
- CTP => CMP. CTP + H2O <=> CMP + Diphosphate (R00515, EC 3.6.1.-). Catalysed by nucleoside triphosphate pyrophosphatase: maf.
- XTP => Xanthosine 5'-phosphate. XTP + H2O <=> Xanthosine 5'-phosphate + Diphosphate (R02720, EC 3.6.1.66). Catalysed by XTP/dITP diphosphohydrolase: rdgB (H4K34_13655).
- dIDP <=> dITP. ATP + dIDP <=> ADP + dITP (R03530, EC 2.7.4.6). Catalysed by nucleoside-diphosphate kinase: H4K34_14210.
- dITP => 2'-Deoxyinosine 5'-phosphate. dITP + H2O <=> 2'-Deoxyinosine 5'-phosphate + Diphosphate (R03531, EC 3.6.1.66). Catalysed by XTP/dITP diphosphohydrolase: rdgB.
- 2'-Deoxyinosine 5'-phosphate => Deoxyinosine. 2'-Deoxyinosine 5'-phosphate + H2O <=> Deoxyinosine + Orthophosphate (R12958, EC 3.1.3.5). Catalysed by 5'/3'-nucleotidase: surE.
- IDP <=> ITP. ATP + IDP <=> ADP + ITP (R00722, EC 2.7.4.6). Catalysed by nucleoside-diphosphate kinase: H4K34_14210.
- dAMP <=> dADP. ATP + dAMP <=> ADP + dADP (R01547, EC 2.7.4.3). Catalysed by adenylate kinase: H4K34_01040.
- dAMP => Deoxyadenosine. dAMP + H2O <=> Deoxyadenosine + Orthophosphate (R02088, EC 3.1.3.5). Catalysed by 5'/3'-nucleotidase: surE.
- Deoxyadenosine => dAMP. ATP + Deoxyadenosine <=> ADP + dAMP (R02089, EC 2.7.1.76). Catalysed by deoxyadenosine/deoxycytidine kinase: H4K34_11865.

The pathway described above: Nucleotide metabolism - Croceimicrobium hydrocarbonivorans
KEGG pathway chyd01232
Class: Pathway map

## Modules complete in this genome
- Adenine ribonucleotide biosynthesis, IMP => ADP,ATP (M00049)
- Guanine ribonucleotide biosynthesis, IMP => GDP,GTP (M00050)
- Pyrimidine ribonucleotide biosynthesis, UMP => UDP/UTP,CDP/CTP (M00052)
- Deoxyribonucleotide biosynthesis, ADP/GDP/CDP/UDP => dATP/dGTP/dCTP/dUTP (M00053)
